Cardiolipin Biosynthesis CL(a-13:0/i-19:0/i-19:0/i-17:0) (SMP0047757, PW048663)

Organism: Homo sapiens
Category: Disease

Description:
Cardiolipin (CL) is an important component of the inner mitochondrial membrane where it constitutes about 20% of the total lipid composition. It is essential for the optimal function of numerous enzymes that are involved in mitochondrial energy metabolism. (Wikipedia) Cardiolipin biosynthesis occurs mainly in the mitochondria, but there also exists an alternative synthesis route for CDP-diacylglycerol that takes place in the endoplasmic reticulum. This second route may supplement this pathway. All membrane-localized enzymes are coloured dark green in the image. First, dihydroxyacetone phosphate (or glycerone phosphate) from glycolysis is used by the cytosolic enzyme glycerol-3-phosphate dehydrogenase [NAD(+)] to synthesize sn-glycerol 3-phosphate. Second, the mitochondrial outer membrane enzyme glycerol-3-phosphate acyltransferase esterifies an acyl-group to the sn-1 position of sn-glycerol 3-phosphate to form 1-acyl-sn-glycerol 3-phosphate (lysophosphatidic acid or LPA). Third, the enzyme 1-acyl-sn-glycerol-3-phosphate acyltransferase converts LPA into phosphatidic acid (PA or 1,2-diacyl-sn-glycerol 3-phosphate) by esterifying an acyl-group to the sn-2 position of the glycerol backbone. PA is then transferred to the inner mitochondrial membrane to continue cardiolipin synthesis. Fourth, magnesium-dependent phosphatidate cytidylyltransferase catalyzes the conversion of PA into CDP-diacylglycerol. Fifth, CDP-diacylglycerol--glycerol-3-phosphate 3-phosphatidyltransferase synthesizes phosphatidylglycerophosphate (PGP). Sixth, phosphatidylglycerophosphatase and protein-tyrosine phosphatase dephosphorylates PGP to form phosphatidylglycerol (PG). Last, cardiolipin synthase catalyzes the synthesis of cardiolipin by transferring a phosphatidyl group from a second CDP-diacylglycerol to PG. It requires a divalent metal cation cofactor. Newly synthesized cardiolipins undergo remodeling, a process carried out by the enzyme tafazzin. A mutated tafazzin gene disrupts this post-synthetic remodeling and causes Barth syndrome (BTHS), an X-linked human disease (PMID: 16973164). BTHS patients seem to lack acyl specificity and consequently, many potential cardiolipin species can exist (PMID: 16226238).

Reactions:
1. NADH + Dihydroxyacetone phosphate + Hydrogen Ion => NAD + Glycerol 3-phosphate; catalyst: Glycerol-3-phosphate dehydrogenase [NAD(+)], cytoplasmic (GPD1)
2. Anteisotridecanoyl-CoA + Glycerol 3-phosphate => Coenzyme A + LPA(a-13:0/0:0); catalyst: Glycerol-3-phosphate acyltransferase 1, mitochondrial (GPAM)
3. LPA(a-13:0/0:0) + Isononadecanoyl-CoA => Coenzyme A + PA(a-13:0/i-19:0); catalyst: 1-acyl-sn-glycerol-3-phosphate acyltransferase epsilon (AGPAT5)
4. Cytidine triphosphate + PA(a-13:0/i-19:0) => CDP-DG(a-13:0/i-19:0) + Pyrophosphate; catalyst: Phosphatidate cytidylyltransferase 2 (CDS2); EC 2.7.7.41
5. CDP-DG(a-13:0/i-19:0) + Glycerol 3-phosphate => Cytidine monophosphate + PGP(a-13:0/i-19:0); catalyst: CDP-diacylglycerol--glycerol-3-phosphate 3-phosphatidyltransferase, mitochondrial (PGS1); EC 2.7.8.5
6. Water + PGP(a-13:0/i-19:0) => PG(a-13:0/i-19:0) + Phosphate; catalyst: Phosphatidylglycerophosphatase and protein-tyrosine phosphatase 1 (PTPMT1)
7. PG(a-13:0/i-19:0) + CDP-DG(i-19:0/i-17:0) => Cytidine monophosphate + CL(a-13:0/i-19:0/i-19:0/i-17:0); catalyst: Cardiolipin synthase (CRLS1)

Linked pathways:
Glycolysis via Dihydroxyacetone phosphate

Proteins:
Phosphatidate cytidylyltransferase 2 (CDS2, O95674); Cardiolipin synthase (CRLS1, Q9UJA2); CDP-diacylglycerol--glycerol-3-phosphate 3-phosphatidyltransferase, mitochondrial (PGS1, Q32NB8); Glycerol-3-phosphate acyltransferase 1, mitochondrial (GPAM, Q9HCL2); Glycerol-3-phosphate dehydrogenase [NAD(+)], cytoplasmic (GPD1, P21695); Phosphatidylglycerophosphatase and protein-tyrosine phosphatase 1 (PTPMT1, Q8WUK0); 1-acyl-sn-glycerol-3-phosphate acyltransferase epsilon (AGPAT5, Q9NUQ2)

Metabolites:
Anteisotridecanoyl-CoA; CDP-DG(a-13:0/i-19:0); CDP-DG(i-19:0/i-17:0); CL(a-13:0/i-19:0/i-19:0/i-17:0); Coenzyme A; Cytidine monophosphate; Cytidine triphosphate; Dihydroxyacetone phosphate; Glycerol 3-phosphate; Hydrogen Ion; Isononadecanoyl-CoA; LPA(a-13:0/0:0); NAD; NADH; PA(a-13:0/i-19:0); PG(a-13:0/i-19:0); PGP(a-13:0/i-19:0); Phosphate; Pyrophosphate; Water

References:
PMID 16678169, PMID 21173190, PMID 22409430, PMID 18238778, PMID 16460752, PMID 24549054, PMID 7772607, PMID 14702039, PMID 17974005